Organism: Pseudomonas aeruginosa
Category: Metabolic
Propagated by homology from PW001556

## Summary
Phospholipids are membrane components in P. aeruginosa. All phospholipids contain sn-glycerol-3-phosphate esterified with fatty acids at the sn-1 and sn-2 positions. The reaction starts from a glycerone phosphate (dihydroxyacetone phosphate) produced in glycolysis. The glycerone phosphate is transformed into an sn-glycerol 3-phosphate (glycerol 3 phosphate) by NADPH-driven glycerol-3-phosphate dehydrogenase. sn-Glycerol 3-phosphate is transformed to a 1-acyl-sn-glycerol 3-phosphate (lysophosphatidic acid). This can be achieved by an sn-glycerol-3-phosphate acyltransferase that interacts either with a long-chain acyl-CoA or with an acyl-[acp]. The 1-acyl-sn-glycerol 3-phosphate is transformed into a 1,2-diacyl-sn-glycerol 3-phosphate (phosphatidic acid) through a 1-acylglycerol-3-phosphate O-acyltransferase. This compound is then converted into a CPD-diacylglycerol through a CTP phosphatidate cytididyltransferase. CPD-diacylglycerol can be transformed either into an L-1-phosphatidylserine or an L-1-phosphatidylglycerol-phosphate through a phosphatidylserine synthase or a phosphatidylglycerophosphate synthase, respectively. The L-1-phosphatidylserine transforms into L-1-phosphatidylethanolamine through a phosphatidylserine decarboxylase. On the other hand, L-1-phosphatidylglycerol-phosphate gets transformed into an L-1-phosphatidyl-glycerol through a phosphatidylglycerophosphatase. These 2 products combine to produce a cardiolipin and an ethanolamine. The L-1 phosphatidyl-glycerol can also interact with cardiolipin synthase resulting in a glycerol and a cardiolipin.

## Proteins
Cardiolipin synthase A (clsA, B7V5T6); acyl-[acp]; Phosphatidylserine decarboxylase proenzyme (psd, A6VD70); Glycerol-3-phosphate acyltransferase (plsB, B7V2U0)

## Metabolites
CDP-DG(16:1(9Z)/16:1(9Z)); CDP-DG(19:0cycw7/18:1(9Z)); CL(16:1(9Z)/16:1(9Z)/19:0cycw7/18:1(9Z)); Carbon dioxide; Coenzyme A; Cytidine monophosphate; Cytidine triphosphate; Dihydroxyacetone phosphate; Ethanolamine; Glycerol; Glycerol 3-phosphate; Hydrogen Ion; L-Serine; LPA(16:1(9Z)/0:0); NADP; NADPH; PA(16:1(9Z)/16:1(9Z)); PE(16:1(9Z)/16:1(9Z)); PG(16:1(9Z)/16:1(9Z)); PG(19:0cycw7/18:1(9Z)); PGP(19:0cycw7/18:1(9Z)); PS(16:1(9Z)/16:1(9Z)); Palmitoleyl-CoA; Phosphate; Pyrophosphate; Water; a holo-[acyl-carrier protein]

## Reactions
1. Dihydroxyacetone phosphate + Hydrogen Ion + NADPH => NADP + Glycerol 3-phosphate; catalysed by glycerol-3-phosphate dehydrogenase (aerobic); EC 1.1.1.94
2. Palmitoleyl-CoA + Glycerol 3-phosphate => Coenzyme A + LPA(16:1(9Z)/0:0); catalysed by Glycerol-3-phosphate acyltransferase (plsB)
3. LPA(16:1(9Z)/0:0) + acyl-[acp] => a holo-[acyl-carrier protein] + PA(16:1(9Z)/16:1(9Z)); EC 2.3.1.51
4. Cytidine triphosphate + Hydrogen Ion + PA(16:1(9Z)/16:1(9Z)) => CDP-DG(16:1(9Z)/16:1(9Z)) + Pyrophosphate
5. L-Serine + CDP-DG(16:1(9Z)/16:1(9Z)) => Cytidine monophosphate + PS(16:1(9Z)/16:1(9Z)) + Hydrogen Ion
6. PS(16:1(9Z)/16:1(9Z)) + Hydrogen Ion => PE(16:1(9Z)/16:1(9Z)) + Carbon dioxide; catalysed by Phosphatidylserine decarboxylase proenzyme (psd)
7. LPA(16:1(9Z)/0:0) + Palmitoleyl-CoA => Coenzyme A + PA(16:1(9Z)/16:1(9Z))
8. acyl-[acp] + Glycerol 3-phosphate => a holo-[acyl-carrier protein] + LPA(16:1(9Z)/0:0); catalysed by Glycerol-3-phosphate acyltransferase (plsB); EC 2.3.1.15
9. CDP-DG(19:0cycw7/18:1(9Z)) + Glycerol 3-phosphate => Cytidine monophosphate + Hydrogen Ion + PGP(19:0cycw7/18:1(9Z)); EC 2.7.8.5
10. Water + PGP(19:0cycw7/18:1(9Z)) => PG(19:0cycw7/18:1(9Z)) + Phosphate; catalysed by phosphatidylglycerophosphatase
11. PG(16:1(9Z)/16:1(9Z)) + PG(19:0cycw7/18:1(9Z)) => Glycerol + CL(16:1(9Z)/16:1(9Z)/19:0cycw7/18:1(9Z)); catalysed by cardiolipin synthase (clsA); EC 2.7.8.-
12. PE(16:1(9Z)/16:1(9Z)) + PG(19:0cycw7/18:1(9Z)) => Ethanolamine + CL(16:1(9Z)/16:1(9Z)/19:0cycw7/18:1(9Z))

## Linked pathways
Glycolysis and Pyruvate Dehydrogenase (SMP0000807) via Dihydroxyacetone phosphate

Pathway: Phospholipid Biosynthesis CL(16:1(9Z)/16:1(9Z)/19:0cycw7/18:1(9Z)) (SMP0121881, PW123189)